# Cationic antimicrobial peptide (CAMP) resistance - Chryseobacterium sp. 6424
KEGG pathway chrz01503
Organism: Chryseobacterium sp. 6424 (Prokaryotes > Bacteria > Bacteroidota > Chryseobacterium)
Projected from a reference pathway through KEGG orthologs, so not all of it need apply to this organism.
Class: Human Diseases > Drug resistance: antimicrobial

Cationic antimicrobial peptides (CAMPs) play an important role in host defense against microbial infection and are key components of the innate immune response. These are found among all classes of life ranging from prokaryotes to humans. In addition to the natural peptides, thousands of synthetic variants have been produced. CAMPs weaken the integrity of the bacterial inner and outer membranes and subsequently kill bacterial cells. On the other hand, bacteria have developed a number of mechanisms against CAMPs. These resistance mechanisms include decreased affinity to CAMPs by substitution of anionic cell surface constituents with cationic molecules; biosynthesis and crosslinking of cell envelope components; external trapping mechanisms that bind or neutralize the CAMPs by direct secretion of proteins, or the release of CAMPs binding molecules from the host cell surface; membrane efflux pumps; and production of peptidases.

## Interactions and regulation (reference wiring, genes placed by orthology)
- Key: -> activation, -| inhibition, => induced expression, =| repressed expression, --- binding, -+- dissociation, ..> indirect effect, -/- lost interaction, ... state change.
- CO230_11130 [acrA]/CO230_06125 [acrA] --- CO230_11725 [tolC]/CO230_06120 [tolC]
- CO230_02390 [lpxA] -> KDO2-lipid A

## Genes
- CO230_09990: cell wall hydrolase [K01448; EC 3.5.1.28]
- CO230_10010: protease [K04771; EC 3.4.21.107]
- CO230_06265: peptidylprolyl isomerase [K03767; EC 5.2.1.8]
- CO230_11130: efflux transporter periplasmic adaptor subunit [K03585]
- CO230_06125: efflux transporter periplasmic adaptor subunit [K03585]
- CO230_11725: transporter [K12340]
- CO230_06120: transporter [K12340]
- CO230_02390: acyl-[acyl-carrier-protein]--UDP-N-acetylglucosamine O-acyltransferase [K00677; EC 2.3.1.129]
